ABC transporters - Shewanella baltica OS223
KEGG pathway sbp02010
Organism: Shewanella baltica OS223 (Prokaryotes > Bacteria > other Gammaproteobacteria > Shewanella)
Derived from the reference map by orthology, which does not show that the pathway is active here.
Class: Environmental Information Processing > Membrane transport

[Interactions and regulation (reference wiring, genes placed by orthology)]
  Sulfate/Thiosulfate is linked to the complex of Sbal223_3295 [cysA] + Sbal223_3294 [cysW] + Sbal223_3293 [cysU] + Sbal223_3292 [cysP] (relation type not given).
  Orthophosphate is linked to the complex of Sbal223_2816 [pstB] + Sbal223_2817 [pstA] + Sbal223_2818 [pstC] + Sbal223_2979 [pstS] (relation type not given).
  Tungstate is linked to the complex of Sbal223_4264 [tupC] + Sbal223_4263 [tupB] + Sbal223_4262 [tupA] (relation type not given).
  Sodium cation is linked to the complex of Sbal223_0072 [natA] + Sbal223_0071 [natB] (relation type not given).
  Fe3+ is linked to the complex of Sbal223_3633 [afuC] + Sbal223_3634 [afuB] + Sbal223_3635 [afuA] (relation type not given).
  Molybdate is linked to the complex of Sbal223_0675 [modF] + Sbal223_0821 [modC]/Sbal223_0287 [modC] + Sbal223_0822 [modB]/Sbal223_0286 [modB] + Sbal223_0823 [modA]/Sbal223_0285 [modA]/Sbal223_0701 [modA] (relation type not given).
  Lipoprotein is linked to the complex of Sbal223_1955 [lolD] + Sbal223_1954 [lolC_E_F]/Sbal223_1956 [lolC_E_F] (relation type not given).
  Putrescine is linked to the complex of Sbal223_3189 [potI] + Sbal223_3191 [potG] + Sbal223_3192 [potF] + Sbal223_3190 [potH] (relation type not given).
  L-Arginine/L-Lysine/L-Histidine is linked to the complex of Sbal223_0972 [artP] + Sbal223_0971 [artQ] + Sbal223_0970 [artR] (relation type not given).
  Lipopolysaccharide is linked to the complex of Sbal223_0708 [lptB] + Sbal223_1259 [lptG] + Sbal223_1258 [lptF] (relation type not given).
  Heme is linked to the complex of Sbal223_4024 [ccmA] + Sbal223_4025 [ccmB] + Sbal223_4026 [ccmC] (relation type not given).
  Betaine/Choline/L-Proline is linked to the complex of Sbal223_2310 [proV] + Sbal223_2311 [proW] + Sbal223_2312 [proX] (relation type not given).
  Phospholipid is linked to the complex of Sbal223_0713 [mlaF] + Sbal223_0714 [mlaE] + Sbal223_0716 [mlaC] + Sbal223_0715 [mlaD] + Sbal223_0717 [mlaB] (relation type not given).
  Vitamin B12 is linked to Sbal223_1005 [btuF] (relation type not given).
  D-Galactofuranose is linked to the complex of Sbal223_2147 [ytfQ] + Sbal223_2148 [ytfR] + Sbal223_2150 [ytfT]/Sbal223_2149 [ytfT] (relation type not given).
  Biotin is linked to Sbal223_4253 [ecfT] (relation type not given).

[Genes]
  Sbal223_3292: sulfate ABC transporter, periplasmic sulfate-binding protein [K02048]
  Sbal223_3293: sulfate ABC transporter, inner membrane subunit CysT [K02046]
  Sbal223_3294: sulfate ABC transporter, inner membrane subunit CysW [K02047]
  Sbal223_3295: sulfate ABC transporter, ATPase subunit [K02045; EC 7.3.2.3]
  Sbal223_4262: extracellular solute-binding protein [K05772]
  Sbal223_4263: binding-protein-dependent transport systems inner membrane component [K05773]
  Sbal223_4264: ABC transporter related [K06857; EC 7.3.2.6]
  Sbal223_0823: molybdenum ABC transporter, periplasmic molybdate-binding protein [K02020]
  Sbal223_0285: molybdenum ABC transporter, periplasmic molybdate-binding protein [K02020]
  Sbal223_0701: molybdenum ABC transporter, periplasmic molybdate-binding protein [K02020]
  Sbal223_0822: molybdate ABC transporter, inner membrane subunit [K02018]
  Sbal223_0286: molybdate ABC transporter, inner membrane subunit [K02018]
  Sbal223_0821: molybdate ABC transporter, ATPase subunit [K02017; EC 7.3.2.5]
  Sbal223_0287: ABC transporter related [K02017; EC 7.3.2.5]
  Sbal223_0675: ABC transporter related [K05776]
  Sbal223_3635: extracellular solute-binding protein family 1 [K02012]
  Sbal223_3634: binding-protein-dependent transport systems inner membrane component [K02011]
  Sbal223_3633: ABC transporter related [K02010; EC 7.2.2.7]
  Sbal223_3192: extracellular solute-binding protein family 1 [K11073]
  Sbal223_3189: Ornithine carbamoyltransferase [K11074]
  Sbal223_3190: binding-protein-dependent transport systems inner membrane component [K11075]
  Sbal223_3191: spermidine/putrescine ABC transporter ATPase subunit [K11076; EC 7.6.2.16]
  Sbal223_2312: Substrate-binding region of ABC-type glycine betaine transport system [K02002]
  Sbal223_2311: binding-protein-dependent transport systems inner membrane component [K02001]
  Sbal223_2310: glycine betaine/L-proline ABC transporter, ATPase subunit [K02000; EC 7.6.2.9]
  Sbal223_0716: toluene tolerance family protein [K07323]
  Sbal223_0715: Mammalian cell entry related domain protein [K02067]
  Sbal223_0714: protein of unknown function DUF140 [K02066]
  Sbal223_0717: SpoIIAA family protein [K07122]
  Sbal223_0713: ABC transporter related [K02065]
  Sbal223_2147: periplasmic binding protein/LacI transcriptional regulator [K23508]
  Sbal223_2150: Monosaccharide-transporting ATPase [K23509]
  Sbal223_2149: Monosaccharide-transporting ATPase [K23509]
  Sbal223_2148: ABC transporter related [K10820; EC 7.5.2.9]
  Sbal223_2979: phosphate binding protein [K02040]
  Sbal223_2818: binding-protein-dependent transport systems inner membrane component [K02037]
  Sbal223_2817: phosphate ABC transporter, inner membrane subunit PstA [K02038]
  Sbal223_2816: phosphate ABC transporter, ATPase subunit [K02036; EC 7.3.2.1]
  Sbal223_0972: extracellular solute-binding protein family 3 [K23059]
  Sbal223_0971: polar amino acid ABC transporter, inner membrane subunit [K17077]
  Sbal223_0970: ABC transporter related [K23060; EC 7.4.2.1]
  Sbal223_2739: extracellular solute-binding protein family 5 [K19226]
  Sbal223_2740: binding-protein-dependent transport systems inner membrane component [K19227]
  Sbal223_2741: binding-protein-dependent transport systems inner membrane component [K19228]
  Sbal223_2742: oligopeptide/dipeptide ABC transporter, ATPase subunit [K19229]
  Sbal223_2743: ABC transporter related [K19230]
  Sbal223_1005: periplasmic binding protein [K06858]
  Sbal223_4253: cobalt transport protein [K16785]
  Sbal223_0071: transport protein, putative [K09696]
  Sbal223_0072: ABC transporter related [K09697; EC 7.2.2.4]
  Sbal223_1954: lipoprotein releasing system, transmembrane protein, LolC/E family [K09808]
  Sbal223_1956: lipoprotein releasing system, transmembrane protein, LolC/E family [K09808]
  Sbal223_1955: lipoprotein releasing system, ATP-binding protein [K09810; EC 7.6.2.-]
  Sbal223_4027: heme exporter protein CcmD [K02196]
  Sbal223_4026: heme exporter protein CcmC [K02195]
  Sbal223_4025: heme exporter protein CcmB [K02194]
  Sbal223_4024: heme exporter protein CcmA [K02193; EC 7.6.2.5]
  Sbal223_1258: permease YjgP/YjgQ family protein [K07091]
  Sbal223_1259: permease YjgP/YjgQ family protein [K11720]
  Sbal223_0708: ABC transporter related [K06861; EC 7.5.2.5]
  Sbal223_4092: protein of unknown function DUF214 [K09811]
  Sbal223_4093: cell division ATP-binding protein FtsE [K09812]
  Sbal223_2674: lipid A ABC exporter, fused ATPase and inner membrane subunits MsbA [K11085; EC 7.5.2.6]
  Sbal223_3644: ABC transporter related [K24821]
  Sbal223_1556: ABC transporter related [K18893]
  Sbal223_3906: type I secretion system ATPase [K12541]
  Sbal223_0900: ABC transporter, CydDC cysteine exporter (CydDC-E) family, permease/ATP-binding protein CydC [K16012]
  Sbal223_0899: ABC transporter, CydDC cysteine exporter (CydDC-E) family, permease/ATP-binding protein CydD [K16013]
  Sbal223_0826: ABC transporter related [K05685; EC 7.6.2.-]
